# Biosynthesis of various alkaloids - Ralstonia solanacearum CMR15
KEGG pathway rsm00996
Organism: Ralstonia solanacearum CMR15 (Prokaryotes > Bacteria > Betaproteobacteria > Ralstonia)
Derived from the reference map by orthology, which does not show that the pathway is active here.
Class: Metabolism > Biosynthesis of other secondary metabolites

[Reactions]
- Feruloyl-CoA => 4-Hydroxy-3-methoxyphenyl-beta-hydroxypropanoyl-CoA. Feruloyl-CoA + H2O <=> 4-Hydroxy-3-methoxyphenyl-beta-hydroxypropanoyl-CoA (R05772, EC 4.1.2.61). Catalysed by feruloyl-CoA hydratase/lyase: CMR15_mp10197.
- 4-Hydroxy-3-methoxyphenyl-beta-hydroxypropanoyl-CoA <=> 4-Hydroxy-3-methoxy-benzaldehyde + Acetyl-CoA (R05773, EC 4.1.2.61). Catalysed by feruloyl-CoA hydratase/lyase: CMR15_mp10197.
